One subsystem of Path2Models BMID000000141599, a genome-scale metabolic model of Ailuropoda melanoleuca: 3 reactions and 2 genes.
The model assigns no subsystems; reactions are grouped by the KEGG pathway of their KEGG reaction, so a group may be only a fragment of its pathway. Arrows are two-way because the pipeline did not curate directions.

1. farnesyl-diphosphate:farnesyl-diphosphate farnesyltransferase, EC 2.5.1.-, 2.5.1.103, 2.5.1.21, 2.5.1.96
   2 Farnesyl diphosphate <-> diphosphate(3-) + presqualene diphosphate  (intracellular)
   Genes: FDFT1
   KEGG R00702

2. presqualene-diphosphate diphosphate-lyase (reducing, squalene-forming), EC 1.3.1.-, 1.3.1.96, 2.5.1.21
   H(+) + presqualene diphosphate + NADPH <-> diphosphate(3-) + squalene + NADP(+)  (intracellular)
   Genes: FDFT1
   KEGG R02872

3. squalene,NADPH:oxygen oxidoreductase (2,3-epoxidizing), EC 1.14.13.132, 1.14.99.7
   H(+) + squalene + dioxygen + NADPH <-> (S)-2,3-epoxysqualene + H2O + NADP(+)  (intracellular)
   Genes: SQLE
   KEGG R02874

Subsystem: Sesquiterpenoid and triterpenoid biosynthesis